One subsystem of Path2Models BMID000000142235, a genome-scale metabolic model of Escherichia coli (strain B / BL21-DE3): 22 reactions and 29 genes.
The model assigns no subsystems; reactions are grouped by the KEGG pathway of their KEGG reaction, so a group may be only a fragment of its pathway. Arrows are two-way because the pipeline did not curate directions.

1. D-glucose-6-phosphate:NADP+ 1-oxidoreductase, EC 1.1.1.49
   H(+) + 6-O-phosphono-D-glucono-1,5-lactone + NADPH <-> NADP(+) + beta-D-glucose 6-phosphate(2-)  (intracellular)
   Genes: B21_01811 or MetaCyc_GIYE_1839_MONOMER

2. 6-phospho-D-gluconate:NADP+ 2-oxidoreductase (decarboxylating), EC 1.1.1.-, 1.1.1.44
   CO(2) + D-ribulose 5-phosphate(2-) + NADPH <-> 6-phosphonatooxy-D-gluconate + NADP(+)  (intracellular)
   Genes: B21_01917 or MetaCyc_GIYE_1954_MONOMER

3. Isocitrate:NADP+ oxidoreductase (decarboxylating), EC 1.1.1.42
   CO(2) + 2-oxoglutarate + NADPH <-> NADP(+) + isocitrate(3-)  (intracellular)
   Genes: B21_01142

4. glutathione:NADP+ oxidoreductase, EC 1.6.4.2, 1.8.1.7
   H(+) + glutathione disulfide(2-) + NADPH <-> NADP(+) + 2 glutathione  (intracellular)
   Genes: B21_03302 or MetaCyc_GIYE_3369_MONOMER

5. glutathione:hydrogen-peroxide oxidoreductase, EC 1.11.1.9
   hydrogen peroxide + 2 glutathione <-> glutathione disulfide(2-) + 2 H2O  (intracellular)
   Genes: B21_01668 or MetaCyc_GIYE_1695_MONOMER

6. glutathione:lipid-hydroperoxide oxidoreductase, EC 1.11.1.12
   lipid + glutathione disulfide(2-) + 2 H2O <-> alkyl hydroperoxide + 2 glutathione  (intracellular)
   Genes: MetaCyc_GIYE_1695_MONOMER

7. gamma-L-glutamyl-L-cysteine:glycine ligase (ADP-forming), EC 6.3.2.3
   H(+) + glutathione + ADP + phosphate <-> glycine + ATP + L-gamma-glutamyl-L-cysteinate(1-)  (intracellular)
   Genes: B21_02740 or MetaCyc_GIYE_2798_MONOMER

8. L-glutamate:L-cysteine gamma-ligase (ADP-forming), EC 6.3.2.2
   H(+) + L-gamma-glutamyl-L-cysteinate(1-) + ADP + phosphate <-> ATP + L-cysteine zwitterion + L-glutamate  (intracellular)
   Genes: B21_02508 or MetaCyc_GIYE_2554_MONOMER

9. L-cysteinylglycine dipeptidase, EC 3.4.11.1, 3.4.11.2, 3.4.11.23, 3.4.13.-, 3.4.13.18, 3.4.13.3
   H2O + L-cysteinylglycine <-> glycine + L-cysteine zwitterion  (intracellular)
   Genes: B21_00943 or B21_04090 or B21_02379 or B21_00235 or MetaCyc_GIYE_239_MONOMER

10. R04951, EC 3.4.11.1, 3.4.11.2, 3.4.11.23, 3.4.13.-
   H2O + R-S-Cysteinylglycine <-> S-alkyl-L-cysteine + glycine  (intracellular)
   Genes: B21_00943 or B21_04090 or B21_02379 or B21_00235

11. (5-Glutamyl)-peptide:amino-acid 5-glutamyltransferase, EC 2.3.2.2
   H2O + R-S-Glutathione <-> H(+) + R-S-Cysteinylglycine + L-glutamate  (intracellular)
   Genes: B21_03249

12. glutathione gamma-glutamylaminopeptidase, EC 2.3.2.2, 3.4.11.4, 3.4.19.13
   H2O + glutathione <-> L-cysteinylglycine + L-glutamate  (intracellular)
   Genes: B21_03249

13. glutathione:L-amino-acid 5-glutamyltransferase, EC 2.3.2.2
   H(+) + an L-amino acid + glutathione <-> 5-L-glutamyl amino acid + L-cysteinylglycine  (intracellular)
   Genes: B21_03249 or MetaCyc_GIYE_3316_MONOMER

14. (5-L-Glutamyl)-L-amino-acid 5-glutamyltransferase (cyclizing), EC 2.3.2.4
   H(+) + an L-amino acid + 5-oxo-L-prolinate <-> 5-L-glutamyl amino acid  (intracellular)

15. 5-oxo-L-proline amidohydrolase (ATP-hydrolysing), EC 3.5.2.9
   2 H2O + ATP + 5-oxo-L-prolinate <-> H(+) + ADP + L-glutamate + phosphate  (intracellular)

16. RX:glutathione R-transferase, EC 2.5.1.18
   hexyl group + R-S-Glutathione <-> glutathione + RX  (intracellular)
   Genes: B21_01595 or B21_02187

17. gamma-L-glutamyl-L-cysteinyl-glycine:spermidine ligase (ADP-forming), EC 6.3.1.8, 6.3.1.9
   H(+) + glutathionylspermidinium(2+) + ADP + phosphate <-> spermidine(3+) + ATP + glutathione  (intracellular)
   Genes: B21_02813

18. gamma-L-glutamyl-L-cysteinyl-glycine:spermidine amidase, EC 3.5.1.-, 3.5.1.78
   spermidine(3+) + glutathione <-> glutathionylspermidinium(2+) + H2O  (intracellular)
   Genes: B21_02813

19. S-adenosylmethioninamine:putrescine 3-aminopropyltransferase, EC 2.5.1.16
   H(+) + spermidine(3+) + 5'-S-methyl-5'-thioadenosine <-> putrescine + S-adenosylmethioninaminium  (intracellular)
   Genes: B21_00119 or MetaCyc_GIYE_120_MONOMER

20. S-adenosylmethioninamine:spermidine 3-aminopropyltransferase, EC 2.5.1.16, 2.5.1.22
   H(+) + 5'-S-methyl-5'-thioadenosine + spermine(4+) <-> spermidine(3+) + S-adenosylmethioninaminium  (intracellular)
   Genes: B21_00119

21. S-adenosylmethioninamine:cadaverine 3-aminopropyltransferase, EC 2.5.1.16
   H(+) + 5'-S-methyl-5'-thioadenosine + aminopropylcadaverine <-> S-adenosylmethioninaminium + cadaverine  (intracellular)
   Genes: B21_00119

22. L-ornithine carboxy-lyase (putrescine-forming), EC 4.1.1.17
   H(+) + L-ornithinium(1+) <-> putrescine + CO(2)  (intracellular)
   Genes: B21_00641 or B21_02758 or MetaCyc_GIYE_649_MONOMER or MetaCyc_GIYE_2816_MONOMER

Genes: B21_01917, MetaCyc_GIYE_1954_MONOMER, B21_01811, MetaCyc_GIYE_1839_MONOMER, B21_00119, MetaCyc_GIYE_120_MONOMER, B21_00641, B21_02758, MetaCyc_GIYE_649_MONOMER, MetaCyc_GIYE_2816_MONOMER, B21_00943, B21_04090, B21_02379, B21_00235, B21_03249, B21_01668, MetaCyc_GIYE_1695_MONOMER, B21_01142, B21_02740, MetaCyc_GIYE_2798_MONOMER, B21_02508, MetaCyc_GIYE_2554_MONOMER, MetaCyc_GIYE_239_MONOMER, MetaCyc_GIYE_3316_MONOMER, B21_01595, B21_02187, B21_02813, B21_03302, MetaCyc_GIYE_3369_MONOMER

Subsystem: Glutathione metabolism